Microbial metabolism in diverse environments - Planococcus rifietoensis (part 2 of 2)
KEGG pathway prt01120
Organism: Planococcus rifietoensis (Prokaryotes > Bacteria > Bacilli > Planococcus)
Derived from the reference map by orthology, which does not show that the pathway is active here.

Further reactions
Succinate <=> Succinyl-CoA. Succinyl-CoA + Acetate <=> Acetyl-CoA + Succinate (R10343, EC 2.8.3.18). Catalysed by succinyl-CoA:acetate CoA-transferase: AUC31_12555, AUC31_12565.
(S)-Malate <=> Glyoxylate. (S)-Malate + CoA <=> Acetyl-CoA + H2O + Glyoxylate (R00472, EC 2.3.3.9). Catalysed by malate synthase: AUC31_15985.
Pyruvate <=> Phosphoenolpyruvate. ATP + Pyruvate <=> ADP + Phosphoenolpyruvate (R00200, EC 2.7.1.40). Catalysed by pyruvate kinase: AUC31_03480.
Pyruvate <=> Acetyl-CoA. Pyruvate + CoA + NAD+ <=> Acetyl-CoA + CO2 + NADH + H+ (R00209, EC 1.2.1.104). Catalysed by pyruvate dehydrogenase E1 component subunit alpha: AUC31_16730; pyruvate dehydrogenase E1 component subunit beta: AUC31_16735; dihydrolipoyl dehydrogenase: AUC31_02110, AUC31_02275, AUC31_16745; pyruvate dehydrogenase E2 component (dihydrolipoyllysine-residue acetyltransferase): AUC31_02115, AUC31_16740.
Succinate semialdehyde <=> Succinate. Succinate semialdehyde + NAD+ + H2O <=> Succinate + NADH + H+ (R00713, EC 1.2.1.16). Catalysed by succinate-semialdehyde dehydrogenase / glutarate-semialdehyde dehydrogenase: gabD.
Succinate semialdehyde <=> Succinate. Succinate semialdehyde + NADP+ + H2O <=> Succinate + NADPH + H+ (R00714, EC 1.2.1.16, 1.2.1.79). Catalysed by succinate-semialdehyde dehydrogenase / glutarate-semialdehyde dehydrogenase: gabD.
(S)-3-Hydroxybutanoyl-CoA <=> Acetoacetyl-CoA. (S)-3-Hydroxybutanoyl-CoA + NADP+ <=> Acetoacetyl-CoA + NADPH + H+ (R01976, EC 1.1.1.157). Catalysed by 3-hydroxybutyryl-CoA dehydrogenase: AUC31_13190, AUC31_13985, AUC31_14630.
L-Glutamate <=> L-Glutamine. 2 L-Glutamate + NADP+ <=> L-Glutamine + 2-Oxoglutarate + NADPH + H+ (R00114, EC 1.4.1.13). Catalysed by glutamate synthase (NADPH) large chain: AUC31_12670; glutamate synthase (NADPH) small chain: AUC31_12675.
L-Glutamate <=> 2-Oxoglutarate. L-Glutamate + NAD+ + H2O <=> 2-Oxoglutarate + Ammonia + NADH + H+ (R00243, EC 1.4.1.2, 1.4.1.3). Catalysed by glutamate dehydrogenase: AUC31_04065, AUC31_05815; glutamate dehydrogenase (NAD(P)+): AUC31_08475.
2-Oxoglutarate <=> Succinyl-CoA. 2-Oxoglutarate + CoA + NAD+ <=> Succinyl-CoA + CO2 + NADH + H+ (R08549, EC 1.2.1.105). Catalysed by 2-oxoglutarate dehydrogenase E1 component: AUC31_01165; dihydrolipoyl dehydrogenase: AUC31_02110, AUC31_02275, AUC31_16745; 2-oxoglutarate dehydrogenase E2 component (dihydrolipoamide succinyltransferase): AUC31_01170.
4-Aminobutanoate <=> Succinate semialdehyde. 4-Aminobutanoate + 2-Oxoglutarate <=> Succinate semialdehyde + L-Glutamate (R01648, EC 2.6.1.19). Catalysed by 4-aminobutyrate aminotransferase: AUC31_15620.
L-Glutamyl-tRNA(Glu) <=> (S)-4-Amino-5-oxopentanoate. L-Glutamyl-tRNA(Glu) + NADPH + H+ <=> (S)-4-Amino-5-oxopentanoate + tRNA(Glu) + NADP+ (R04109, EC 1.2.1.70). Catalysed by glutamyl-tRNA reductase: AUC31_03165.
(S)-4-Amino-5-oxopentanoate <=> 5-Aminolevulinate. 5-Aminolevulinate <=> (S)-4-Amino-5-oxopentanoate (R02272, EC 5.4.3.8). Catalysed by glutamate-1-semialdehyde 2,1-aminomutase: AUC31_03140, AUC31_05085.
5-Aminolevulinate <=> Porphobilinogen. 2 5-Aminolevulinate <=> Porphobilinogen + 2 H2O (R00036, EC 4.2.1.24). Catalysed by porphobilinogen synthase: AUC31_03145.
Porphobilinogen <=> Hydroxymethylbilane. 4 Porphobilinogen + H2O <=> Hydroxymethylbilane + 4 Ammonia (R00084, EC 2.5.1.61). Catalysed by hydroxymethylbilane synthase: AUC31_03155.
Hydroxymethylbilane <=> Uroporphyrinogen III. Hydroxymethylbilane <=> Uroporphyrinogen III + H2O (R03165, EC 4.2.1.75). Catalysed by uroporphyrinogen-III synthase: AUC31_03150.
Isocitrate <=> Glyoxylate. Isocitrate <=> Succinate + Glyoxylate (R00479, EC 4.1.3.1). Catalysed by isocitrate/methylisocitrate lyase: AUC31_15990.
3-Phospho-D-glycerate <=> 3-Phosphonooxypyruvate. 3-Phospho-D-glycerate + NAD+ <=> 3-Phosphonooxypyruvate + NADH + H+ (R01513, EC 1.1.1.95). Catalysed by D-3-phosphoglycerate dehydrogenase / 2-oxoglutarate reductase: AUC31_13120.
Glycerone phosphate <=> Methylglyoxal. Glycerone phosphate <=> Methylglyoxal + Orthophosphate (R01016, EC 4.2.3.3). Catalysed by methylglyoxal synthase: AUC31_00765.
D-Ribose 5-phosphate <=> 5-Phospho-alpha-D-ribose 1-diphosphate. ATP + D-Ribose 5-phosphate <=> AMP + 5-Phospho-alpha-D-ribose 1-diphosphate (R01049, EC 2.7.6.1). Catalysed by ribose-phosphate pyrophosphokinase: AUC31_10050, AUC31_14510.
Glutaryl-CoA <=> Glutaconyl-1-CoA. Glutaryl-CoA + Acceptor <=> Glutaconyl-1-CoA + Reduced acceptor (R05579, EC 1.3.99.32). Catalysed by glutaryl-CoA dehydrogenase (non-decarboxylating): AUC31_13565.
D-Lysine <=> 6-Amino-2-oxohexanoate. D-Lysine + 2-Oxo acid <=> 6-Amino-2-oxohexanoate + D-Amino acid (R02851, EC 2.6.1.21). Catalysed by D-alanine transaminase: AUC31_03770.
L-Serine <=> O-Acetyl-L-serine. L-Serine + Acetyl-CoA <=> O-Acetyl-L-serine + CoA (R00586, EC 2.3.1.30). Catalysed by serine O-acetyltransferase: AUC31_09790.
Hydrogen sulfide + O-Acetyl-L-serine <=> Acetate + L-Cysteine. O-Acetyl-L-serine + Hydrogen sulfide <=> L-Cysteine + Acetate (R00897, EC 2.5.1.47). Catalysed by cysteine synthase: AUC31_05700, AUC31_09950.
L-Serine <=> 5,10-Methylenetetrahydromethanopterin. L-Serine + 5,6,7,8-Tetrahydromethanopterin <=> 5,10-Methylenetetrahydromethanopterin + Glycine + H2O (R09099, EC 2.1.2.1). Catalysed by glycine hydroxymethyltransferase: AUC31_14095.
2-Phospho-D-glycerate <=> 3-Phospho-D-glycerate (R01518, EC 5.4.2.11, 5.4.2.12). Catalysed by 2,3-bisphosphoglycerate-dependent phosphoglycerate mutase: AUC31_15910; 2,3-bisphosphoglycerate-independent phosphoglycerate mutase: AUC31_04440.
alpha-D-Glucose 6-phosphate <=> beta-D-Fructose 6-phosphate (R02740, EC 5.3.1.9). Catalysed by glucose-6-phosphate isomerase: AUC31_05595.
2,3-Dihydroxytoluene <=> 2-Hydroxy-6-keto-2,4-heptadienoate. 2,3-Dihydroxytoluene + Oxygen <=> 2-Hydroxy-6-keto-2,4-heptadienoate (R04089, EC 1.13.11.2). Catalysed by catechol 2,3-dioxygenase: AUC31_08245.
S-(Hydroxymethyl)glutathione <=> S-Formylglutathione. S-(Hydroxymethyl)glutathione + NAD+ <=> S-Formylglutathione + NADH + H+ (R06983, EC 1.1.1.284). Catalysed by S-(hydroxymethyl)glutathione dehydrogenase / alcohol dehydrogenase: AUC31_13585.
D-Gluconic acid <=> 6-Phospho-D-gluconate. ATP + D-Gluconic acid <=> ADP + 6-Phospho-D-gluconate (R01737, EC 2.7.1.12). Catalysed by gluconokinase: AUC31_01725.
D-Gluconic acid <=> 2-Keto-D-gluconic acid. D-Gluconic acid + NADP+ <=> 2-Keto-D-gluconic acid + NADPH + H+ (R01739, EC 1.1.1.215). Catalysed by glyoxylate/hydroxypyruvate/2-ketogluconate reductase: AUC31_15115.
D-Gluconic acid <=> 2-Keto-D-gluconic acid. D-Gluconic acid + FAD <=> 2-Keto-D-gluconic acid + FADH2 (R01741, EC 1.1.99.3). Catalysed by gluconate 2-dehydrogenase alpha chain: AUC31_06115, AUC31_08290; gluconate 2-dehydrogenase gamma chain: AUC31_06110, AUC31_08295.
2-Dehydro-3-deoxy-D-gluconate <=> (4S)-4,6-Dihydroxy-2,5-dioxohexanoate. 2-Dehydro-3-deoxy-D-gluconate + NAD+ <=> (4S)-4,6-Dihydroxy-2,5-dioxohexanoate + NADH + H+ (R01542, EC 1.1.1.127). Catalysed by 2-dehydro-3-deoxy-D-gluconate 5-dehydrogenase: AUC31_13210.
L-Aspartate 4-semialdehyde <=> (2S,4S)-4-Hydroxy-2,3,4,5-tetrahydrodipicolinate. L-Aspartate 4-semialdehyde + Pyruvate <=> (2S,4S)-4-Hydroxy-2,3,4,5-tetrahydrodipicolinate + H2O (R10147, EC 4.3.3.7). Catalysed by 4-hydroxy-tetrahydrodipicolinate synthase: AUC31_12495.
5-Hydroxyectoine <=> (2S,3S)-2-Acetamido-3-hydroxy-4-aminobutyrate. 5-Hydroxyectoine + H2O <=> (2S,3S)-2-Acetamido-3-hydroxy-4-aminobutyrate (R13638, EC 3.5.4.44). Catalysed by ectoine hydrolase: AUC31_05560.
3-Hydroxypimeloyl-CoA <=> 3-Oxopimeloyl-CoA. 3-Hydroxypimeloyl-CoA + NAD+ <=> 3-Oxopimeloyl-CoA + NADH + H+ (R05305, EC 1.1.1.35). Catalysed by 3-hydroxyacyl-CoA dehydrogenase: AUC31_04345.
3-Oxopimeloyl-CoA <=> Glutaryl-CoA. 3-Oxopimeloyl-CoA + CoA <=> Glutaryl-CoA + Acetyl-CoA (R05586, EC 2.3.1.16). Catalysed by acetyl-CoA acyltransferase: AUC31_04340, AUC31_07845.
Ammonia <=> L-Glutamine. ATP + L-Glutamate + Ammonia <=> ADP + Orthophosphate + L-Glutamine (R00253, EC 6.3.1.2). Catalysed by glutamine synthetase: AUC31_00385.
Acrylic acid <=> Acrylamide. Acrylic acid + Ammonia <=> Acrylamide + H2O (R05551, EC 3.5.1.4). Catalysed by amidase: AUC31_05310, AUC31_06790, AUC31_11095, AUC31_12840.
3'-Phosphoadenylyl sulfate <=> Adenylyl sulfate. 3'-Phosphoadenylyl sulfate + H2O <=> Adenylyl sulfate + Orthophosphate (R00508, EC 3.1.3.7). Catalysed by bifunctional oligoribonuclease and PAP phosphatase NrnA: AUC31_03510.
O-Succinyl-L-homoserine + Hydrogen sulfide <=> L-Homocysteine + Succinate (R01288, EC 2.5.1.48). Catalysed by cystathionine gamma-synthase: AUC31_05555, AUC31_15790, AUC31_16245.
Thiosulfate <=> Sulfite. Thiosulfate + Cyanide ion <=> Sulfite + Thiocyanate (R01931, EC 2.8.1.1). Catalysed by thiosulfate/3-mercaptopyruvate sulfurtransferase: AUC31_00885, AUC31_06255.
D-Glucose 1-phosphate <=> UDP-glucose. UTP + D-Glucose 1-phosphate <=> Diphosphate + UDP-glucose (R00289, EC 2.7.7.9). Catalysed by UTP--glucose-1-phosphate uridylyltransferase: AUC31_15630.
Ethanol <=> Acetaldehyde. Ethanol + NAD+ <=> Acetaldehyde + NADH + H+ (R00754, EC 1.1.1.1). Catalysed by S-(hydroxymethyl)glutathione dehydrogenase / alcohol dehydrogenase: AUC31_13585.
D-Fructose 1-phosphate <=> Glycerone phosphate. D-Fructose 1-phosphate <=> Glycerone phosphate + D-Glyceraldehyde (R02568, EC 4.1.2.13). Catalysed by fructose-bisphosphate aldolase, class I: AUC31_05885; fructose-bisphosphate aldolase, class II: AUC31_14030, AUC31_15295.
alpha-D-Glucose <=> beta-D-Glucose (R01602, EC 5.1.3.3). Catalysed by aldose 1-epimerase: AUC31_06525.
beta-D-Glucose <=> beta-D-Glucose 6-phosphate. ATP + beta-D-Glucose <=> ADP + beta-D-Glucose 6-phosphate (R01600, EC 2.7.1.2). Catalysed by glucokinase: AUC31_05625.
alpha-D-Glucose <=> alpha-D-Glucose 6-phosphate. ATP + alpha-D-Glucose <=> ADP + alpha-D-Glucose 6-phosphate (R01786, EC 2.7.1.2). Catalysed by glucokinase: AUC31_05625.
D-Glucose 1-phosphate <=> alpha-D-Glucose 6-phosphate (R00959, EC 5.4.2.2). Catalysed by phosphoglucomutase: AUC31_04870.
Butanoyl-CoA <=> Crotonoyl-CoA. Butanoyl-CoA + FAD <=> FADH2 + Crotonoyl-CoA (R01175, EC 1.3.8.1). Catalysed by butyryl-CoA dehydrogenase: AUC31_13995.
2,4,6/3,5-Pentahydroxycyclohexanone <=> 3D-3,5/4-Trihydroxycyclohexane-1,2-dione. 2,4,6/3,5-Pentahydroxycyclohexanone <=> 3D-3,5/4-Trihydroxycyclohexane-1,2-dione + H2O (R02782, EC 4.2.1.44). Catalysed by inosose dehydratase: AUC31_15075.
L-Homoserine <=> O-Phospho-L-homoserine. ATP + L-Homoserine <=> ADP + O-Phospho-L-homoserine (R01771, EC 2.7.1.39). Catalysed by homoserine kinase: AUC31_16050.
O-Phospho-L-homoserine <=> L-Threonine. O-Phospho-L-homoserine + H2O <=> L-Threonine + Orthophosphate (R01466, EC 4.2.3.1). Catalysed by threonine synthase: AUC31_16045.
L-Homoserine <=> L-Aspartate 4-semialdehyde. L-Homoserine + NAD+ <=> L-Aspartate 4-semialdehyde + NADH + H+ (R01773, EC 1.1.1.3). Catalysed by homoserine dehydrogenase: AUC31_05545, AUC31_16040.
L-Homoserine <=> L-Aspartate 4-semialdehyde. L-Homoserine + NADP+ <=> L-Aspartate 4-semialdehyde + NADPH + H+ (R01775, EC 1.1.1.3). Catalysed by homoserine dehydrogenase: AUC31_05545, AUC31_16040.
L-Homoserine <=> O-Succinyl-L-homoserine. Succinyl-CoA + L-Homoserine <=> CoA + O-Succinyl-L-homoserine (R01777, EC 2.3.1.46). Catalysed by homoserine O-acetyltransferase/O-succinyltransferase: AUC31_13485.
(S)-Lactaldehyde <=> (S)-Lactate. (S)-Lactaldehyde + NAD+ + H2O <=> (S)-Lactate + NADH + H+ (R01446, EC 1.2.1.22). Catalysed by lactaldehyde dehydrogenase / glycolaldehyde dehydrogenase: AUC31_11255.
N-Succinyl-LL-2,6-diaminoheptanedioate <=> LL-2,6-Diaminoheptanedioate. N-Succinyl-LL-2,6-diaminoheptanedioate + H2O <=> Succinate + LL-2,6-Diaminoheptanedioate (R02734, EC 3.5.1.18). Catalysed by succinyl-diaminopimelate desuccinylase: AUC31_03775, AUC31_05280.
LL-2,6-Diaminoheptanedioate <=> meso-2,6-Diaminoheptanedioate (R02735, EC 5.1.1.7). Catalysed by diaminopimelate epimerase: AUC31_01155.
meso-2,6-Diaminoheptanedioate <=> L-Lysine. meso-2,6-Diaminoheptanedioate <=> L-Lysine + CO2 (R00451, EC 4.1.1.20). Catalysed by diaminopimelate decarboxylase: AUC31_00495.
4-Hydroxy-3-methoxy-benzaldehyde <=> Vanillate. 4-Hydroxy-3-methoxy-benzaldehyde + NAD+ + H2O <=> Vanillate + NADH + H+ (R05699, EC 1.2.1.67). Catalysed by vanillin dehydrogenase: AUC31_04380.
D-Fructose <=> D-Fructose 1-phosphate. Protein N(pi)-phospho-L-histidine + D-Fructose <=> Protein histidine + D-Fructose 1-phosphate (R03232, EC 2.7.1.202). Catalysed by fructose PTS system EIIBC or EIIC component: AUC31_01415.
D-Allose 6-phosphate <=> D-Allulose 6-phosphate (R09030, EC 5.3.1.6). Catalysed by ribose 5-phosphate isomerase B: AUC31_14085.
3-Hydroxy-3-(4-methylpent-3-en-1-yl)glutaryl-CoA <=> 7-Methyl-3-oxo-6-octenoyl-CoA. 3-Hydroxy-3-(4-methylpent-3-en-1-yl)glutaryl-CoA <=> 7-Methyl-3-oxo-6-octenoyl-CoA + Acetate (R08090, EC 4.1.3.4). Catalysed by hydroxymethylglutaryl-CoA lyase: AUC31_00440, AUC31_11160.
7-Methyl-3-oxo-6-octenoyl-CoA <=> 5-Methylhex-4-enoyl-CoA + Acetyl-CoA. 7-Methyl-3-oxo-6-octenoyl-CoA + CoA <=> 5-Methylhex-4-enoyl-CoA + Acetyl-CoA (R08091, EC 2.3.1.16). Catalysed by acetyl-CoA acyltransferase: AUC31_04340, AUC31_07845.
5-Methyl-3-oxo-4-hexenoyl-CoA <=> 3-Methylcrotonyl-CoA. 5-Methyl-3-oxo-4-hexenoyl-CoA + CoA <=> 3-Methylcrotonyl-CoA + Acetyl-CoA (R08095, EC 2.3.1.16). Catalysed by acetyl-CoA acyltransferase: AUC31_04340, AUC31_07845.
2,3,4,5-Tetrahydrodipicolinate <=> (2S,4S)-4-Hydroxy-2,3,4,5-tetrahydrodipicolinate. 2,3,4,5-Tetrahydrodipicolinate + NAD+ + H2O <=> (2S,4S)-4-Hydroxy-2,3,4,5-tetrahydrodipicolinate + NADH + H+ (R04198, EC 1.17.1.8). Catalysed by 4-hydroxy-tetrahydrodipicolinate reductase: AUC31_00760.
2,3,4,5-Tetrahydrodipicolinate <=> (2S,4S)-4-Hydroxy-2,3,4,5-tetrahydrodipicolinate. 2,3,4,5-Tetrahydrodipicolinate + NADP+ + H2O <=> (2S,4S)-4-Hydroxy-2,3,4,5-tetrahydrodipicolinate + NADPH + H+ (R04199, EC 1.17.1.8). Catalysed by 4-hydroxy-tetrahydrodipicolinate reductase: AUC31_00760.
3-Sulfocatechol <=> 2-Hydroxymuconate. 3-Sulfocatechol + Oxygen + H2O <=> 2-Hydroxymuconate + Sulfite (R07795, EC 1.13.11.2). Catalysed by catechol 2,3-dioxygenase: AUC31_08245.
Parathion <=> Paraoxon. Parathion + [Reduced NADPH---hemoprotein reductase] + Oxygen <=> Paraoxon + [Oxidized NADPH---hemoprotein reductase] + Sulfur + H2O (R05259, EC 1.14.14.1). Catalysed by cytochrome P450 / NADPH-cytochrome P450 reductase: AUC31_06375.
Chloroacetaldehyde <=> Chloroacetic acid. Chloroacetaldehyde + NAD+ + H2O <=> Chloroacetic acid + NADH + H+ (R05286, EC 1.2.1.3). Catalysed by aldehyde dehydrogenase (NAD+): AUC31_16535.
Chloroacetic acid <=> Glycolate. Chloroacetic acid + H2O <=> Glycolate + Hydrochloric acid (R05287, EC 3.8.1.2). Catalysed by 2-haloacid dehalogenase: AUC31_14780.
trans-3-Chloro-2-propene-1-ol <=> trans-3-Chloroallyl aldehyde. trans-3-Chloro-2-propene-1-ol + NAD+ <=> trans-3-Chloroallyl aldehyde + NADH + H+ (R05233, EC 1.1.1.1). Catalysed by S-(hydroxymethyl)glutathione dehydrogenase / alcohol dehydrogenase: AUC31_13585.
trans-3-Chloroallyl aldehyde <=> trans-3-Chloroacrylic acid. trans-3-Chloroallyl aldehyde + H2O <=> trans-3-Chloroacrylic acid + 2 H+ (R05237, EC 1.2.1.3). Catalysed by aldehyde dehydrogenase (NAD+): AUC31_16535.
cis-3-Chloro-2-propene-1-ol <=> cis-3-Chloroallyl aldehyde. cis-3-Chloro-2-propene-1-ol + NAD+ <=> cis-3-Chloroallyl aldehyde + NADH + H+ (R05234, EC 1.1.1.1). Catalysed by S-(hydroxymethyl)glutathione dehydrogenase / alcohol dehydrogenase: AUC31_13585.
cis-3-Chloroallyl aldehyde <=> cis-3-Chloroacrylic acid. cis-3-Chloroallyl aldehyde + H2O <=> cis-3-Chloroacrylic acid + 2 H+ (R05238, EC 1.2.1.3). Catalysed by aldehyde dehydrogenase (NAD+): AUC31_16535.
3-Vinylcatechol <=> 2-Hydroxy-6-oxoocta-2,4,7-trienoate. 3-Vinylcatechol + Oxygen <=> 2-Hydroxy-6-oxoocta-2,4,7-trienoate (R05404, EC 1.13.11.2). Catalysed by catechol 2,3-dioxygenase: AUC31_08245.
Benzoylacetyl-CoA <=> Benzoyl-CoA. Benzoylacetyl-CoA + CoA <=> Benzoyl-CoA + Acetyl-CoA (R05506, EC 2.3.1.16). Catalysed by acetyl-CoA acyltransferase: AUC31_04340, AUC31_07845.
4-Chlorocatechol <=> 5-Chloro-2-hydroxymuconic semialdehyde. 4-Chlorocatechol + Oxygen <=> 5-Chloro-2-hydroxymuconic semialdehyde (R05406, EC 1.13.11.2). Catalysed by catechol 2,3-dioxygenase: AUC31_08245.
1-Hydroxymethylnaphthalene <=> 1-Naphthaldehyde. 1-Hydroxymethylnaphthalene + NAD+ <=> 1-Naphthaldehyde + NADH + H+ (R06917, EC 1.1.1.1). Catalysed by S-(hydroxymethyl)glutathione dehydrogenase / alcohol dehydrogenase: AUC31_13585.
(2-Naphthyl)methanol <=> 2-Naphthaldehyde. (2-Naphthyl)methanol + NAD+ <=> 2-Naphthaldehyde + NADH + H+ (R06927, EC 1.1.1.1). Catalysed by S-(hydroxymethyl)glutathione dehydrogenase / alcohol dehydrogenase: AUC31_13585.
2-Phenylacetamide <=> Phenylacetic acid. 2-Phenylacetamide + H2O <=> Phenylacetic acid + Ammonia (R02540, EC 3.5.1.4). Catalysed by amidase: AUC31_05310, AUC31_06790, AUC31_11095, AUC31_12840.
Benzamide <=> Benzoate. Benzamide + H2O <=> Benzoate + Ammonia (R05590, EC 3.5.1.4). Catalysed by amidase: AUC31_05310, AUC31_06790, AUC31_11095, AUC31_12840.
L-Fucose <=> L-Fucono-1,5-lactone. L-Fucose + NAD+ <=> L-Fucono-1,5-lactone + NADH + H+ (R08926, EC 1.1.1.122). Catalysed by D-threo-aldose 1-dehydrogenase: AUC31_06395.
scyllo-Inositol <=> 2,4,6/3,5-Pentahydroxycyclohexanone. scyllo-Inositol + NADP+ <=> 2,4,6/3,5-Pentahydroxycyclohexanone + NADPH + H+ (R09954, EC 1.1.1.-). Catalysed by scyllo-inositol 2-dehydrogenase (NADP+): AUC31_06630.
Methanesulfonic acid <=> Sulfite. Methanesulfonic acid + Reduced FMN + Oxygen <=> FMN + Sulfite + H2O + Formaldehyde (R10206, EC 1.14.14.34, 1.14.14.5). Catalysed by FMN reductase: AUC31_13690.
3,24-Dioxocholest-4-en-26-oyl-CoA <=> 3-Oxochol-4-en-24-oyl-CoA. 3,24-Dioxocholest-4-en-26-oyl-CoA + CoA <=> 3-Oxochol-4-en-24-oyl-CoA + Propanoyl-CoA (R13467, EC 2.3.1.16). Catalysed by acetyl-CoA acyltransferase: AUC31_04340, AUC31_07845.
3,22-Dioxochol-4-en-24-oyl-CoA <=> 3-Oxopregnene-20-carboxyl-CoA. 3,22-Dioxochol-4-en-24-oyl-CoA + CoA <=> 3-Oxopregnene-20-carboxyl-CoA + Acetyl-CoA (R13471, EC 2.3.1.16). Catalysed by acetyl-CoA acyltransferase: AUC31_04340, AUC31_07845.
3-[(3aS,4S,5R,7aS)-5-Hydroxy-7a-methyl-1-oxooctahydro-1H-inden-4-yl]-3-oxopropanoyl-CoA <=> (3aS,4S,5R,7aS)-5-Hydroxy-7a-methyl-1-oxooctahydro-1H-indene-4-carboxyl-CoA + Acetyl-CoA. 3-[(3aS,4S,5R,7aS)-5-Hydroxy-7a-methyl-1-oxooctahydro-1H-inden-4-yl]-3-oxopropanoyl-CoA + CoA <=> (3aS,4S,5R,7aS)-5-Hydroxy-7a-methyl-1-oxooctahydro-1H-indene-4-carboxyl-CoA + Acetyl-CoA (R13479, EC 2.3.1.16). Catalysed by acetyl-CoA acyltransferase: AUC31_04340, AUC31_07845.
9-Carboxy-6-methyl-3,7-dioxononanoyl-CoA <=> 7-Carboxy-4-methyl-5-oxoheptanoyl-CoA. 9-Carboxy-6-methyl-3,7-dioxononanoyl-CoA + CoA <=> 7-Carboxy-4-methyl-5-oxoheptanoyl-CoA + Acetyl-CoA (R13483, EC 2.3.1.16). Catalysed by acetyl-CoA acyltransferase: AUC31_04340, AUC31_07845.

Other genes on the map
AUC31_07830: alpha-methylacyl-CoA racemase [K01796; EC 5.1.99.4]

Modules complete in this genome
Formaldehyde assimilation, ribulose monophosphate pathway (M00345)
Pentose phosphate pathway, non-oxidative phase, fructose-6P => ribose-5P (M00007)

Related pathways
Glycolysis / Gluconeogenesis; Citrate cycle (TCA cycle); Pentose phosphate pathway; Fructose and mannose metabolism; Ascorbate and aldarate metabolism; Purine metabolism; Glycine, serine and threonine metabolism; Lysine biosynthesis; Lysine degradation; Tyrosine metabolism; Phenylalanine metabolism; Chlorocyclohexane and chlorobenzene degradation; Benzoate degradation; Inositol phosphate metabolism; Pyruvate metabolism; Dioxin degradation; Xylene degradation; Chloroalkane and chloroalkene degradation; Naphthalene degradation; Aminobenzoate degradation; Glyoxylate and dicarboxylate metabolism; Styrene degradation; Methane metabolism; Carbon fixation by Calvin cycle; Other carbon fixation pathways; Vitamin B6 metabolism; Nicotinate and nicotinamide metabolism; Pinene, camphor and geraniol degradation; Nitrogen metabolism; Sulfur metabolism
